One subsystem of 1776.13 (emmamglass/ProbioticsAndWomensHealth), a genome-scale metabolic model of Mycolicibacterium flavescens: 20 reactions and 30 genes.
The model file names no subsystems; reactions are grouped by the subsystem or pathway that their identifiers have in BiGG, VMH, KEGG or MetaCyc, so a group may be only a fragment of its pathway.
The model names genes by KEGG entries, such as nah:F5544_28270. These are probably homologs, not this organism's own genes.

1. NAD diphosphatase, EC 3.6.1.22, 3.6.1.9
   H2O + NAD → AMP + 2 H+ + Nicotinamide ribonucleotide  (cytosol)
   Genes: mpa:MAP_3299c or nah:F5544_28270 or msa:Mycsm_01448

2. Nicotinamide-D-ribonucleotide amidohydrolase, EC 3.5.1.42
   Nicotinamide ribonucleotide + H2O ⇌ Nicotinate ribonucleotide + NH3  (cytosol)
   Genes: mphl:MPHLCCUG_03154 or mphl:MPHLCCUG_02465

3. Deamino-NAD+ nucleotidohydrolase, EC 3.6.1.22, 3.6.1.9
   Deamido-NAD + H2O ⇌ AMP + 2 H+ + Nicotinate ribonucleotide  (cytosol)
   Genes: mpa:MAP_3299c or nah:F5544_28270 or msa:Mycsm_01448

4. Nicotinate D-ribonucleotide phosphohydrolase, EC 3.1.3.5
   H2O + Nicotinate ribonucleotide → Nicotinate D-ribonucleoside + Phosphate  (cytosol)
   Genes: mgi:Mflv_0948 or bana:BARAN1_0251 or aja:AJAP_41355

5. Nicotinate D-ribonucleoside:orthophosphate ribosyltransferase, EC 2.4.2.1
   Nicotinate D-ribonucleoside + Phosphate ⇌ Niacin + H+ + Ribose 1-phosphate  (cytosol)
   Genes: mphl:MPHLCCUG_01522

6. Nicotinamidase, EC 3.5.1.19, 3.5.1.4
   H2O + Nicotinamide ⇌ NH3 + Niacin  (cytosol)
   Genes: mphl:MPHLCCUG_04950 or ave:Arcve_0872

7. Nicotinate Phosphoribosyltransferase, EC 2.4.2.11
   PPi + Nicotinate ribonucleotide ⇌ PRPP + Niacin  (cytosol)
   Genes: aaxa:NCTC10138_01451 or mphl:MPHLCCUG_03888

8. N-Ribosylnicotinamide:orthophosphate ribosyltransferase, EC 2.4.2.1
   Phosphate + N-Ribosylnicotinamide ⇌ Nicotinamide + H+ + Ribose 1-phosphate  (cytosol)
   Genes: mphl:MPHLCCUG_01522

9. Atp:Nicotinamide-Nucleotide Adenylyltransferase, Nucleus, EC 2.7.7.1, 2.7.7.18
   ATP + Nicotinate ribonucleotide → PPi + Deamido-NAD  (cytosol)
   Genes: mphl:MPHLCCUG_03567 or gsn:YC6258_02135 or ssan:NX02_26605 or mul:MUL_3692

10. Nad(+) Synthase (Glutamine-Hydrolysing), EC 6.3.5.1
   H2O + ATP + L-Glutamine + Deamido-NAD → NAD + PPi + AMP + L-Glutamate + 2 H+  (cytosol)
   Genes: achr:C2U31_17585 or mphl:MPHLCCUG_03588

11. Nicotinamide ribonucleotide phosphohydrolase, EC 3.1.3.5
   H2O + Nicotinamide ribonucleotide ⇌ N-Ribosylnicotinamide + Phosphate  (cytosol)
   Genes: mgi:Mflv_0948 or bana:BARAN1_0251 or aja:AJAP_41355

12. N-ribosylnicotinamide ribohydrolase, EC 3.2.2.-, 3.2.2.1
   H2O + N-Ribosylnicotinamide → beta-D-Ribofuranose + H+ + Nicotinamide  (cytosol)
   Genes: mgo:AFA91_30820

13. Atp:Nicotinamide-Nucleotide Adenylyltransferase, Nucleus, EC 2.7.7.1, 2.7.7.18
   ATP + Nicotinamide ribonucleotide ⇌ NAD + PPi  (cytosol)
   Genes: mphl:MPHLCCUG_03567 or gsn:YC6258_02135 or ssan:NX02_26605 or mul:MUL_3692

14. Rxnbwi-19.X, EC 2.7.1.23
   ATP + NAD ⇌ NADP + ADP + H+  (cytosol)
   Genes: afs:AFR_33235 or msa:Mycsm_03111

15. L-aspartate:NADP+ oxidoreductase (deaminating), EC 1.4.1.21
   NADP + L-Aspartate ⇌ Iminoaspartate + NADPH + H+  (cytosol)
   Genes: ldn:H9L06_04415

16. L-aspartate:NAD+ oxidoreductase (deaminating), EC 1.4.1.21
   NAD + L-Aspartate ⇌ NADH + H+ + Iminoaspartate  (cytosol)
   Genes: ldn:H9L06_04415

17. Quinolinate Synthase, EC 2.5.1.72
   Glycerone-phosphate + Iminoaspartate → Quinolinate + 2 H2O + Phosphate + H+  (cytosol)
   Genes: mrh:MycrhN_5230

18. Nad(P)(+) Transhydrogenase (B-Specific), EC 1.6.1.1, 1.6.1.2, 1.6.1.3
   NAD + NADPH ⇌ NADH + NADP  (cytosol)
   Genes: mphl:MPHLCCUG_00079 or mphl:MPHLCCUG_03121 or mphl:MPHLCCUG_00080 or mphl:MPHLCCUG_00081

19. Maleamate Amidohydrolase, EC 3.5.1.107
   Maleate + NH3 ⇌ Maleamate + H2O  (cytosol)
   Genes: tci:A7K98_12075

20. L-Aspartate Oxidase, EC 1.4.3.16
   O2 + L-Aspartate → H2O2 + Iminoaspartate  (cytosol)
   Genes: mphl:MPHLCCUG_02816

Genes: mphl:MPHLCCUG_03154, mphl:MPHLCCUG_02465, mpa:MAP_3299c, nah:F5544_28270, msa:Mycsm_01448, afs:AFR_33235, msa:Mycsm_03111, ldn:H9L06_04415, mgi:Mflv_0948, bana:BARAN1_0251, aja:AJAP_41355, mphl:MPHLCCUG_00079, mphl:MPHLCCUG_03121, mphl:MPHLCCUG_00080, mphl:MPHLCCUG_00081, tci:A7K98_12075, mphl:MPHLCCUG_01522, mphl:MPHLCCUG_04950, ave:Arcve_0872, mrh:MycrhN_5230, mphl:MPHLCCUG_03567, gsn:YC6258_02135, ssan:NX02_26605, mul:MUL_3692, aaxa:NCTC10138_01451, mphl:MPHLCCUG_03888, achr:C2U31_17585, mphl:MPHLCCUG_03588, mgo:AFA91_30820, mphl:MPHLCCUG_02816

Subsystem: Nicotinate and nicotinamide metabolism